Path2Models BMID000000140439: Methane metabolism
Organism: Weeksella virosa (strain ATCC 43766 / DSM 16922 / JCM 21250 / NBRC 16016 / NCTC 11634 / CL345/78)
21 reactions and 31 genes.
The model assigns no subsystems; reactions are grouped by the KEGG pathway of their KEGG reaction, so a group may be only a fragment of its pathway. Arrows are two-way because the pipeline did not curate directions.

1. D-fructose-1,6-bisphosphate D-glyceraldehyde-3-phosphate-lyase (glycerone-phosphate-forming) (MNXR2184_i), EC 4.1.2.13
   D-fructofuranose 1,6-bisphosphate(4-) <-> D-glyceraldehyde 3-phosphate + glycerone phosphate  (intracellular)
   Genes: Weevi_0668 or MetaCyc_GHXX_682_MONOMER

2. ATP:D-fructose-6-phosphate 1-phosphotransferase (MNXR39694_i), EC 2.7.1.11
   H(+) + D-fructofuranose 1,6-bisphosphate(4-) + ADP <-> ATP + beta-D-fructofuranose 6-phosphate(2-)  (intracellular)
   Genes: Weevi_1531 or Weevi_1139 or MetaCyc_GHXX_1590_MONOMER

3. D-Fructose-1,6-bisphosphate 1-phosphohydrolase (MNXR39683_i), EC 3.1.3.11
   H2O + D-fructofuranose 1,6-bisphosphate(4-) <-> beta-D-fructofuranose 6-phosphate(2-) + phosphate  (intracellular)
   Genes: Weevi_1139 or Weevi_1531 or MetaCyc_GHXX_1180_MONOMER

4. Acetate:CoA ligase (AMP-forming) (MNXR453_i), EC 6.2.1.1
   diphosphate(3-) + AMP + acetyl-CoA(4-) <-> CoA + acetate + ATP  (intracellular)
   Genes: Weevi_1470 or MetaCyc_GHXX_1524_MONOMER

5. 3-Phosphoserine:2-oxoglutarate aminotransferase (MNXR32268_i), EC 2.6.1.52
   2-oxoglutarate + O-phospho-L-serine <-> 3-phospho-hydroxypyruvate + L-glutamate  (intracellular)
   Genes: Weevi_0417 or MetaCyc_GHXX_427_MONOMER

6. 3-Phospho-D-glycerate:NAD+ 2-oxidoreductase (MNXR4184_i), EC 1.1.1.95
   H(+) + NADH(2-) + 3-phospho-hydroxypyruvate <-> 3-phospho-D-glycerate + NAD(+)  (intracellular)
   Genes: Weevi_0416 or Weevi_1011 or MetaCyc_GHXX_426_MONOMER or MetaCyc_GHXX_1047_MONOMER

7. 2-Phospho-D-glycerate 2,3-phosphomutase (MNXR4195_i), EC 5.4.2.1, 5.4.2.4
   3-phospho-D-glycerate <-> 2-phospho-D-glycerate  (intracellular)
   Genes: Weevi_0633 or MetaCyc_GHXX_2046_MONOMER or MetaCyc_GHXX_646_MONOMER

8. 2-phospho-D-glycerate hydro-lyase (phosphoenolpyruvate-forming) (MNXR1898_i), EC 4.2.1.11
   H2O + phosphoenolpyruvate <-> 2-phospho-D-glycerate  (intracellular)
   Genes: Weevi_1513 or MetaCyc_GHXX_1572_MONOMER

9. methanol:NAD+ oxidoreductase (MNXR640_i), EC 1.1.1.244
   H(+) + NADH(2-) + formaldehyde <-> methanol + NAD(+)  (intracellular)
   Genes: Weevi_2052

10. Methanol:oxygen oxidereductase (MNXR10335_i), EC 1.1.3.13
   hydrogen peroxide + formaldehyde <-> methanol + dioxygen  (intracellular)
   Genes: Weevi_2052

11. methanol:ferricytochrome-c oxidoreductase (MNXR14745_i), EC 1.1.2.7
   2 H(+) + 2 ferrocytochrome c + formaldehyde <-> methanol + 2 ferricytochrome c  (intracellular)
   Genes: Weevi_2052

12. N,N,N-trimethylamine,NADPH:oxygen oxidoreductase (N-oxide-forming) (MNXR12687_i), EC 1.14.13.148, 1.14.13.8
   H2O + trimethylamine N-oxide + NADP(+) <-> trimethylamine + dioxygen + NADPH  (intracellular)
   Genes: Weevi_1215

13. NADH:trimethylamine-N-oxide oxidoreductase (MNXR59372_i), EC 1.6.6.9
   H2O + trimethylamine + FAD <-> H(+) + FADH2 + trimethylamine N-oxide  (intracellular)
   Genes: Weevi_1215

14. (S)-malate:NAD+ oxidoreductase (MNXR3464_i), EC 1.1.1.299, 1.1.1.37, 1.1.1.38
   H(+) + NADH(2-) + oxaloacetate <-> NAD(+) + (S)-malate  (intracellular)

15. phosphate:oxaloacetate carboxy-lyase (adding phosphate;phosphoenolpyruvate-forming) (MNXR4381_i), EC 4.1.1.31
   H(+) + oxaloacetate + phosphate <-> CO(2) + H2O + phosphoenolpyruvate  (intracellular)
   Genes: Weevi_1073

16. pyruvate:ferredoxin 2-oxidoreductase (CoA-acetylating) (MNXR56605_i), EC 1.2.7.-, 1.2.7.1
   H(+) + CO(2) + reduced ferredoxin + acetyl-CoA(4-) <-> CoA + oxidized ferredoxin + pyruvate  (intracellular)
   Genes: Weevi_0968 or Weevi_1492 or Weevi_1493 or Weevi_1637 or Weevi_1659

17. ATP:pyruvate,water phosphotransferase (MNXR4414_i), EC 2.7.9.2
   H2O + pyruvate + ATP <-> 2 H(+) + AMP + phosphoenolpyruvate + phosphate  (intracellular)
   Genes: Weevi_1068

18. O-phospho-L-serine phosphohydrolase (MNXR4486_i), EC 3.1.3.2, 3.1.3.26, 3.1.3.3, 3.1.3.8
   H2O + O-phospho-L-serine <-> L-serine + phosphate  (intracellular)

19. 5,10-Methylenetetrahydrofolate:glycine hydroxymethyltransferase (MNXR2619_i), EC 2.1.2.1
   (6R)-5,10-methylenetetrahydrofolate + H2O + glycine <-> L-serine + (6S)-5,6,7,8-tetrahydrofolate  (intracellular)
   Genes: Weevi_1303 or Weevi_0527 or MetaCyc_GHXX_1350_MONOMER

20. 5,10-methylenetetrahydromethanopterin:glycine hydroxymethyltransferase (MNXR18595_i), EC 2.1.2.-, 2.1.2.1
   H2O + glycine + 5,10-methylenetetrahydromethanopterin(3-) <-> L-serine + 5,6,7,8-tetrahydromethanopterin(3-)  (intracellular)
   Genes: Weevi_1303

21. L-Serine:glyoxylate aminotransferase (MNXR5465_i), EC 2.6.1.45
   L-serine + glyoxylate <-> glycine + 3-hydroxypyruvate  (intracellular)
   Genes: Weevi_1303

Genes: Weevi_0668, MetaCyc_GHXX_682_MONOMER, Weevi_1513, MetaCyc_GHXX_1572_MONOMER, Weevi_0633, MetaCyc_GHXX_2046_MONOMER, MetaCyc_GHXX_646_MONOMER, Weevi_1531, Weevi_1139, MetaCyc_GHXX_1590_MONOMER, MetaCyc_GHXX_1180_MONOMER, Weevi_1470, MetaCyc_GHXX_1524_MONOMER, Weevi_0416, Weevi_1011, MetaCyc_GHXX_426_MONOMER, MetaCyc_GHXX_1047_MONOMER, Weevi_0417, MetaCyc_GHXX_427_MONOMER, Weevi_1303, Weevi_0527, MetaCyc_GHXX_1350_MONOMER, Weevi_1215, Weevi_2052, Weevi_0968, Weevi_1492, Weevi_1493, Weevi_1637, Weevi_1659, Weevi_1073, Weevi_1068